AGORA2 Acinetobacter calcoaceticus NIPH 13: Glutamate metabolism
Organism: Acinetobacter calcoaceticus NIPH 13
13 reactions and 17 genes.

1. D-Glutamate hydro-lyase (cyclizing) (GLUHL)
   D-Glutamate ⇌ 5-Oxo-D-proline + H2O  (cytosol)
   Genes: F997_RS16465 or WP_003650703.1

2. glutamate racemase (GLUR), EC 5.1.1.3
   D-Glutamate ⇌ L-glutamate  (cytosol)
   Genes: 1217654.3.1192.peg or 1217654.3.725.peg

3. L-Alanine Transaminase (ALATA_L), EC 2.6.1.2
   2-Oxoglutarate + L-alanine ⇌ L-glutamate + Pyruvate  (cytosol)
   Genes: 1217654.3.3467.peg

4. ATP:L-glutamate 1-phosphotransferase (G1PT)
   ATP + L-glutamate + H+ ⇌ ADP + L-Glutamyl 1-phosphate  (cytosol)
   Genes: WP_004642613.1 or F997_RS12425

5. Glutamine Synthetase (GLNS), EC 6.3.1.2
   ATP + L-glutamate + Ammonium → ADP + L-glutamine + H+ + phosphate  (cytosol)
   Genes: 1217654.3.3348_18.peg

6. glutaminase (GLUN), EC 1.4.1.13, 1.4.7.1, 3.5.1.2, 3.5.1.38, 4.3.3.6, 6.3.4.2, 6.3.5.2, 6.3.5.4, 6.3.5.5
   L-glutamine + H2O → L-glutamate + Ammonium  (cytosol)
   Genes: 1217654.3.1743.peg

7. glutamate dehydrogenase (NAD) (GLUDxi), EC 1.4.1.4
   L-glutamate + H2O + NAD+ → 2-Oxoglutarate + H+ + NADH + Ammonium  (cytosol)
   Genes: 1217654.3.441.peg

8. 4-aminobutyrate transaminase (ABTA), EC 2.6.1.19
   4-Aminobutanoate + 2-Oxoglutarate → L-glutamate + Succinic semialdehyde  (cytosol)
   Genes: F997_RS03090

9. glutamate dehydrogenase (NADP) (GLUDy), EC 1.4.1.4
   L-glutamate + H2O + NADP+ ⇌ 2-Oxoglutarate + H+ + NADPH + Ammonium  (cytosol)
   Genes: 1217654.3.1806_8.peg or 1217654.3.441.peg

10. L-Glutamate:NADP+ oxidoreductase (transaminating) (GLUOX), EC 1.4.1.13
   2 L-glutamate + NADP+ ⇌ 2-Oxoglutarate + L-glutamine + H+ + NADPH  (cytosol)
   Genes: F997_RS02535 and F997_RS02540

11. glutamate synthase (NADH2) (GLUSx), EC 1.4.1.13
   2-Oxoglutarate + L-glutamine + H+ + NADH → 2 L-glutamate + NAD+  (cytosol)
   Genes: 1217654.3.494_2.peg or 1217654.3.495_1.peg

12. 1-pyrroline-5-carboxylate dehydrogenase (P5CD), EC 1.5.1.12
   1-Pyrroline-5-carboxylate + 2 H2O + NAD+ → L-glutamate + H+ + NADH  (cytosol)
   Genes: F997_RS12345

13. 1-pyrroline-5-carboxylate dehydrogenase (PUTA3), EC 1.5.1.12
   L-Glutamate 5-semialdehyde + H2O + NAD+ → L-glutamate + 2 H+ + NADH  (cytosol)
   Genes: F997_RS12345